One subsystem of Path2Models BMID000000141951, a genome-scale metabolic model of Lactobacillus plantarum (strain ATCC BAA-793 / NCIMB 8826 / WCFS1): 1 reaction and 9 genes.
The model assigns no subsystems; reactions are grouped by the KEGG pathway of their KEGG reaction, so a group may be only a fragment of its pathway. Arrows are two-way because the pipeline did not curate directions.

1. Acetyl-CoA:carbon-dioxide ligase (ADP-forming), EC 6.4.1.2
   H(+) + malonyl-CoA(5-) + ADP + phosphate ⇌ acetyl-CoA(4-) + ATP + bicarbonate  (intracellular)
   Genes: lp_0362 or lp_0589 or lp_0590 or lp_0591 or lp_0592 or lp_1676 or lp_1678 or lp_1679 or lp_1680

Subsystem: Aflatoxin biosynthesis